agita_genomic (mishakula-group/Dechloromonas_agitata_GSM): ceramide and sphingolipid recycling and degradation (yeast)
Organism: an organism or community that the file does not name
44 reactions and 4 genes.

reaction | equation | compartment | EC | gene rule | PMID
Butanoate:CoA ligase (AMP-forming) | ATP-c0 + CoA-c0 + Butyrate -> PPi-c0 + H+-c0 + AMP-c0 + Butyryl-CoA-c0 | cytosol | 6.2.1.3 | NZ_KI912532_1_2278586_2280244 or NZ_KI912532_1_615450_613840 | -
fatty-acid--CoA ligase (Iso-C16:1) | ATP-c0 + CoA-c0 + Fatty acid (Iso-C16-c0 <-> PPi-c0 + H+-c0 + AMP-c0 + Iso-C16:1 CoA | cytosol | 6.2.1.3 | NZ_KI912532_1_2278586_2280244 or NZ_KI912532_1_615450_613840 | -
fatty-acid--CoA ligase (anteiso-C17:1) | ATP-c0 + CoA-c0 + Fatty acid (Anteiso-C17-c0 <-> PPi-c0 + H+-c0 + AMP-c0 + Anteiso-C17:1 CoA | cytosol | 6.2.1.3 | NZ_KI912532_1_2278586_2280244 or NZ_KI912532_1_615450_613840 | -
fatty-acid--CoA ligase (Iso-C17:1) | ATP-c0 + CoA-c0 + Fatty acid (Iso-C17-c0 <-> PPi-c0 + H+-c0 + AMP-c0 + Iso-C17:1 CoA | cytosol | 6.2.1.3 | NZ_KI912532_1_2278586_2280244 or NZ_KI912532_1_615450_613840 | -
2,5-dioxopentanoate:NADP+ 5-oxidoreductase | H2O-c0 + NADP-c0 + 2,5-Dioxopentanoate <-> 2 H+-c0 + 2-Oxoglutarate-c0 + NADPH-c0 | cytosol | 1.2.1.26 | NZ_KI912532_1_1338042_1336603 or NZ_KI912532_1_1972421_1970919 | -
3-aminopropanal:NAD+ oxidoreductase | 2 H+-c0 + NADH-c0 + beta-Alanine-c0 <-> H2O-c0 + NAD-c0 + 3-Aminopropanal-c0 | cytosol | 1.2.1.5 | NZ_KI912532_1_1338042_1336603 or NZ_KI912532_1_1972421_1970919 | -
Acetaldehyde:NAD+ oxidoreductase | H2O-c0 + NAD-c0 + Acetaldehyde-c0 -> 2 H+-c0 + NADH-c0 + Acetate-c0 | cytosol | 1.2.1.5 | NZ_KI912532_1_1338042_1336603 or NZ_KI912532_1_1972421_1970919 | -
2-Propyn-1-al:NAD+ oxidoreductase | H2O-c0 + NAD-c0 + 2-Propyn-1-al <-> 2 H+-c0 + NADH-c0 + Propynoate | cytosol | 1.2.1.3, 1.1.1.70 | NZ_KI912532_1_1338042_1336603 or NZ_KI912532_1_1972421_1970919 | -
4-Trimethylammoniobutanal:NAD+ 1-oxidoreductase | H2O-c0 + NAD-c0 + 4-Trimethylammoniobutanal <-> 2 H+-c0 + NADH-c0 + gamma-butyrobetaine-c0 | cytosol | 1.2.1.47 | NZ_KI912532_1_1338042_1336603 or NZ_KI912532_1_1972421_1970919 | -
3,4-Dihydroxyphenylacetaldehyde:NAD+ oxidoreductase | H2O-c0 + NAD-c0 + Protocatechuatealdehyde-c0 <-> 2 H+-c0 + NADH-c0 + Homoprotocatechuate-c0 | cytosol | 1.2.1.29 | NZ_KI912532_1_1338042_1336603 or NZ_KI912532_1_1972421_1970919 | -
(S)-Methylmalonate semialdehyde:NAD+ oxidoreductase | H2O-c0 + NAD-c0 + 3-Oxo-2-methylpropanoate-c0 <-> 2 H+-c0 + NADH-c0 + Methylmalonate-c0 | cytosol | 1.2.1.3, 1.1.1.70 | NZ_KI912532_1_1338042_1336603 or NZ_KI912532_1_1972421_1970919 | -
Imidazole acetaldehyde:NAD+ oxidoreductase | H2O-c0 + NAD-c0 + Imidazole acetaldehyde-c0 <-> 2 H+-c0 + NADH-c0 + 4-Imidazoleacetate-c0 | cytosol | 1.2.1.3, 1.1.1.70 | NZ_KI912532_1_1338042_1336603 or NZ_KI912532_1_1972421_1970919 | -
3alpha,7alpha-Dihydroxy-5beta-cholestan-26-al:NAD+ oxidoreductase | H2O-c0 + NAD-c0 + 3alpha,7alpha-Dihydroxy-5beta-cholestan-26-al <-> 2 H+-c0 + NADH-c0 + 3alpha,7alpha-Dihydroxy-5beta-cholestanate | cytosol | 1.2.1.3, 1.1.1.70 | NZ_KI912532_1_1338042_1336603 or NZ_KI912532_1_1972421_1970919 | -
3,4-Dihydroxymandelaldehyde:NAD+ oxidoreductase | H2O-c0 + NAD-c0 + 3,4-Dihydroxymandelaldehyde-c0 <-> 2 H+-c0 + NADH-c0 + Dihydroxymandelic acid | cytosol | 1.2.1.5 | NZ_KI912532_1_1338042_1336603 or NZ_KI912532_1_1972421_1970919 | -
3-Methoxy-4-hydroxyphenylglycolaldehyde:NAD+ oxidoreductase | H2O-c0 + NAD-c0 + 3-Methoxy-4-hydroxyphenylglycolaldehyde <-> 2 H+-c0 + NADH-c0 + Vanillylmandelic acid | cytosol | 1.2.1.5 | NZ_KI912532_1_1338042_1336603 or NZ_KI912532_1_1972421_1970919 | -
5-Hydroxyindoleacetaldehyde:NAD+ oxidoreductase | H2O-c0 + NAD-c0 + 5-Hydroxyindoleacetaldehyde-c0 <-> 2 H+-c0 + NADH-c0 + 5-Hydroxyindoleacetate | cytosol | 1.2.1.3, 1.1.1.70 | NZ_KI912532_1_1338042_1336603 or NZ_KI912532_1_1972421_1970919 | -
N4-Acetylaminobutanal:NAD+ oxidoreductase | H2O-c0 + NAD-c0 + N4-Acetylaminobutanal-c0 <-> 2 H+-c0 + NADH-c0 + 4-Acetamidobutanoate-c0 | cytosol | 1.2.1.3, 1.1.1.70 | NZ_KI912532_1_1338042_1336603 or NZ_KI912532_1_1972421_1970919 | -
Chloroacetaldehyde:NAD+ oxidoreductase | H2O-c0 + NAD-c0 + 2-Chloroethanal <-> 2 H+-c0 + NADH-c0 + Chloroacetic acid | cytosol | 1.2.1.3, 1.1.1.70 | NZ_KI912532_1_1338042_1336603 or NZ_KI912532_1_1972421_1970919 | -
Aldehyde:NAD+ oxidoreductase | H2O-c0 + NAD-c0 + Perillaldehyde <-> 2 H+-c0 + NADH-c0 + Perillic acid | cytosol | 1.2.1.3, 1.1.1.70 | NZ_KI912532_1_1338042_1336603 or NZ_KI912532_1_1972421_1970919 | -
1-octanal dehydrogenase (NAD+) | H2O-c0 + NAD-c0 + octanal-c0 <-> 2 H+-c0 + NADH-c0 + octanoate-c0 | cytosol | 1.2.1.3, 1.1.1.70 | NZ_KI912532_1_1338042_1336603 or NZ_KI912532_1_1972421_1970919 | -
fatty aldehyde dehydrogenase | H2O-c0 + NAD-c0 + octanal-c0 <-> 2 H+-c0 + NADH-c0 + octanoate-c0 | cytosol | 1.2.1.3, 1.1.1.70 | NZ_KI912532_1_1338042_1336603 or NZ_KI912532_1_1972421_1970919 | -
3-Butyn-1-al:NAD+ oxidoreductase | H2O-c0 + NAD-c0 + 3-Butyn-1-al <-> 2 H+-c0 + NADH-c0 + 3-Butynoate | cytosol | 1.2.1.3, 1.1.1.70 | NZ_KI912532_1_1338042_1336603 or NZ_KI912532_1_1972421_1970919 | -
octanoyl-CoA ligase | ATP-c0 + CoA-c0 + octanoate-c0 -> PPi-c0 + H+-c0 + AMP-c0 + Octanoyl-CoA-c0 | cytosol | 6.2.1.3 | NZ_KI912532_1_2278586_2280244 or NZ_KI912532_1_615450_613840 | -
D-Glyceraldehyde:NAD+ oxidoreductase | H2O-c0 + NAD-c0 + D-Glyceraldehyde-c0 -> 2 H+-c0 + NADH-c0 + Glycerate-c0 | cytosol | 1.2.1.3, 1.1.1.70 | NZ_KI912532_1_1338042_1336603 or NZ_KI912532_1_1972421_1970919 | -
4-Aminobutyraldehyde:NAD+ oxidoreductase | H2O-c0 + NADP-c0 + 4-Aminobutanal-c0 -> 2 H+-c0 + NADPH-c0 + GABA-c0 | cytosol | 1.2.1.3, 1.1.1.70 | NZ_KI912532_1_1338042_1336603 or NZ_KI912532_1_1972421_1970919 | -
4-aminobutanal:NAD+ 1-oxidoreductase | H2O-c0 + NAD-c0 + 4-Aminobutanal-c0 -> 2 H+-c0 + NADH-c0 + GABA-c0 | cytosol | 1.2.1.3, 1.1.1.70 | NZ_KI912532_1_1338042_1336603 or NZ_KI912532_1_1972421_1970919 | -
Indole-3-acetaldehyde:NAD+ oxidoreductase | H2O-c0 + NAD-c0 + Indoleacetaldehyde-c0 -> 2 H+-c0 + NADH-c0 + Indoleacetate-c0 | cytosol | 1.2.1.3, 1.1.1.70 | NZ_KI912532_1_1338042_1336603 or NZ_KI912532_1_1972421_1970919 | - Closed in the default model.
Palmitate:CoA ligase (AMP-forming) | ATP-c0 + CoA-c0 + Palmitate-c0 -> PPi-c0 + H+-c0 + AMP-c0 + Palmitoyl-CoA-c0 | cytosol | 6.2.1.3 | NZ_KI912532_1_2278586_2280244 or NZ_KI912532_1_615450_613840 | -
FACOAL170(anteiso) | ATP-c0 + CoA-c0 + fa12 -> PPi-c0 + AMP-c0 + fa12coa | cytosol | 6.2.1.3 | NZ_KI912532_1_2278586_2280244 or NZ_KI912532_1_615450_613840 | -
FACOAL170(ISO) | ATP-c0 + CoA-c0 + fa11 -> PPi-c0 + AMP-c0 + fa11coa | cytosol | 6.2.1.3 | NZ_KI912532_1_2278586_2280244 or NZ_KI912532_1_615450_613840 | -
acyl-coenzyme A ligase | ATP-c0 + CoA-c0 + Myristic acid -> PPi-c0 + H+-c0 + AMP-c0 + Myristoyl-CoA-c0 | cytosol | 6.2.1.3 | NZ_KI912532_1_2278586_2280244 or NZ_KI912532_1_615450_613840 | -
fatty-acid-CoA ligase (decanoate transport via vectoral Co-A coupling) | ATP-c0 [cytosol] + CoA-c0 [cytosol] + H+-e0 [extracellular] + Decanoate [extracellular] -> PPi-c0 [cytosol] + 2 H+-c0 [cytosol] + AMP-c0 [cytosol] + Decanoyl-CoA-c0 [cytosol] | several | 6.2.1.3 | NZ_KI912532_1_2278586_2280244 or NZ_KI912532_1_615450_613840 | -
fatty-acid-CoA ligase (dodecanoate transport via vectoral Co-A coupling) | ATP-c0 [cytosol] + CoA-c0 [cytosol] + H+-e0 [extracellular] + ddca [extracellular] -> PPi-c0 [cytosol] + 2 H+-c0 [cytosol] + AMP-c0 [cytosol] + Lauroyl-CoA-c0 [cytosol] | several | 6.2.1.3 | NZ_KI912532_1_2278586_2280244 or NZ_KI912532_1_615450_613840 | -
fatty-acid-CoA ligase (tetradecanoate transport via vectoral Co-A coupling) | ATP-c0 [cytosol] + CoA-c0 [cytosol] + H+-e0 [extracellular] + Myristic acid [extracellular] -> PPi-c0 [cytosol] + 2 H+-c0 [cytosol] + AMP-c0 [cytosol] + Myristoyl-CoA-c0 [cytosol] | several | 6.2.1.3 | NZ_KI912532_1_2278586_2280244 or NZ_KI912532_1_615450_613840 | -
fatty-acid-CoA ligase (tetradecenoate transport via vectoral Co-A coupling) | ATP-c0 [cytosol] + CoA-c0 [cytosol] + H+-e0 [extracellular] + tetradecenoate [extracellular] -> PPi-c0 [cytosol] + H+-c0 [cytosol] + AMP-c0 [cytosol] + Tetradecenoyl-CoA [cytosol] | several | 6.2.1.3 | NZ_KI912532_1_2278586_2280244 or NZ_KI912532_1_615450_613840 | -
fatty-acid-CoA ligase (hexadecanoate transport via vectoral Co-A coupling) | ATP-c0 [cytosol] + CoA-c0 [cytosol] + H+-e0 [extracellular] + Palmitate-e0 [extracellular] -> PPi-c0 [cytosol] + 2 H+-c0 [cytosol] + AMP-c0 [cytosol] + Palmitoyl-CoA-c0 [cytosol] | several | 6.2.1.3 | NZ_KI912532_1_2278586_2280244 or NZ_KI912532_1_615450_613840 | -
fatty-acid-CoA ligase (hexadecenoate transport via vectoral Co-A coupling) | ATP-c0 [cytosol] + CoA-c0 [cytosol] + H+-e0 [extracellular] + hexadecenoate [extracellular] -> PPi-c0 [cytosol] + H+-c0 [cytosol] + AMP-c0 [cytosol] + Hexadecenoyl-CoA [cytosol] | several | 6.2.1.3 | NZ_KI912532_1_2278586_2280244 or NZ_KI912532_1_615450_613840 | -
fatty-acid-CoA ligase (octadecanoate transport via vectoral Co-A coupling) | ATP-c0 [cytosol] + CoA-c0 [cytosol] + H+-e0 [extracellular] + ocdca-e0 [extracellular] -> PPi-c0 [cytosol] + 2 H+-c0 [cytosol] + AMP-c0 [cytosol] + strcoa-c0 [cytosol] | several | 6.2.1.3 | NZ_KI912532_1_2278586_2280244 or NZ_KI912532_1_615450_613840 | -
fatty-acid-CoA ligase (octadecenoate transport via vectoral Co-A coupling) | ATP-c0 [cytosol] + CoA-c0 [cytosol] + H+-e0 [extracellular] + octadecenoate [extracellular] -> PPi-c0 [cytosol] + H+-c0 [cytosol] + AMP-c0 [cytosol] + Octadecenoyl-CoA [cytosol] | several | 6.2.1.3 | NZ_KI912532_1_2278586_2280244 or NZ_KI912532_1_615450_613840 | -
fatty-acid-CoA ligase (hexanoate transport via vectoral Co-A coupling) | ATP-c0 [cytosol] + CoA-c0 [cytosol] + H+-e0 [extracellular] + Hexanoate-e0 [extracellular] -> PPi-c0 [cytosol] + 2 H+-c0 [cytosol] + AMP-c0 [cytosol] + Hexanoyl-CoA [cytosol] | several | 6.2.1.3 | NZ_KI912532_1_2278586_2280244 or NZ_KI912532_1_615450_613840 | -
fatty-acid-CoA ligase (octanoate transport via vectoral Co-A coupling) | ATP-c0 [cytosol] + CoA-c0 [cytosol] + H+-e0 [extracellular] + octanoate-e0 [extracellular] -> PPi-c0 [cytosol] + 2 H+-c0 [cytosol] + AMP-c0 [cytosol] + Octanoyl-CoA-c0 [cytosol] | several | 6.2.1.3 | NZ_KI912532_1_2278586_2280244 or NZ_KI912532_1_615450_613840 | -
acyl-coenzyme A ligase | ATP-c0 + CoA-c0 + ocdca-c0 -> PPi-c0 + H+-c0 + AMP-c0 + strcoa-c0 | cytosol | 6.2.1.3 | NZ_KI912532_1_2278586_2280244 or NZ_KI912532_1_615450_613840 | -
acyl-coenzyme A ligase | ATP-c0 + CoA-c0 + ddca -> PPi-c0 + H+-c0 + AMP-c0 + Lauroyl-CoA-c0 | cytosol | 6.2.1.3 | NZ_KI912532_1_2278586_2280244 or NZ_KI912532_1_615450_613840 | -
fatty-acid--CoA ligase (decanoate), peroxisomal | ATP-c0 + CoA-c0 + Decanoate -> PPi-c0 + H+-c0 + AMP-c0 + Decanoyl-CoA-c0 | cytosol | 6.2.1.3 | NZ_KI912532_1_2278586_2280244 or NZ_KI912532_1_615450_613840 | -